One subsystem of Diaphorobacter-nitroreducens (paromita98/RECONSTRUCTION-OF-GENOME-SCALE-METABOLIC-MODEL), a genome-scale metabolic model of Diaphorobacter nitroreducens: 3 reactions and 2 genes.

- Glucose-1-phosphate + TTP ⇌ PPi + dTDPglucose in the cytosol. dTTP:alpha-D-glucose-1-phosphate thymidylyltransferase (EC 2.7.7.24), encoded by NZ_CP016278_1_2671115_2670252.
- dTDPglucose → H2O + dTDP-4-oxo-6-deoxy-D-glucose in the cytosol. dTDPglucose 4,6-hydro-lyase (EC 4.2.1.46), encoded by NZ_CP016278_1_2673096_2672071.
- dTDP-4-oxo-6-deoxy-D-glucose ⇌ dTDP-4-oxo-L-rhamnose in the cytosol. dTDP-4-dehydro-6-deoxy-D-glucose 3,5-epimerase (EC 5.1.3.13), no gene assigned.

Genes: NZ_CP016278_1_2671115_2670252, NZ_CP016278_1_2673096_2672071

Subsystem: dTDP-4-O-demethyl-beta-L-noviose biosynthesis